One subsystem of Anaerofustis stercorihominis DSM 17244 (cgj-tang/MAMBO_MCMC_run), a genome-scale metabolic model of Anaerofustis stercorihominis DSM 17244: 11 reactions and 10 genes.
The model file names no subsystems; reactions are grouped by the subsystem or pathway that their identifiers have in BiGG, VMH, KEGG or MetaCyc, so a group may be only a fragment of its pathway.

1. 3-hydroxybutyryl-CoA dehydratase, EC 4.2.1.55
   4-Hydroxybutyryl-CoA ⇌ 3-Butenoyl-CoA + Water  (cytosol)
   Genes: 6666666.58838.peg.1140

2. Vinylacetyl-CoA delta3-delta2-isomerase, EC 5.3.3.3
   3-Butenoyl-CoA ⇌ crotonoyl-CoA(4-)  (cytosol)
   Genes: 6666666.58838.peg.1140

3. acyl-CoA dehydrogenase (butanoyl-CoA)
   crotonoyl-CoA(4-) + proton + Nicotinamide adenine dinucleotide - reduced → Butanoyl-CoA + Nicotinamide adenine dinucleotide  (cytosol)
   Genes: 6666666.58838.peg.110 or 6666666.58838.peg.1147 or 6666666.58838.peg.112

4. Butyryl-CoA:acetate CoA-transferase, EC 2.8.3.8
   acetate + Butanoyl-CoA → Acetyl-CoA + butyrate  (cytosol)

5. acetoin dehydrogenase complex, EC 2.3.1.190
   (R)-Acetoin + Coenzyme A + Nicotinamide adenine dinucleotide ⇌ acetaldehyde + Acetyl-CoA + proton + Nicotinamide adenine dinucleotide - reduced  (cytosol)
   Genes: (6666666.58838.peg.389 or 6666666.58838.peg.1077) and (6666666.58838.peg.2163 or 6666666.58838.peg.1075) and (6666666.58838.peg.387 or 6666666.58838.peg.1075)

6. Conversion of crotonoyl-CoA to butyryl-CoA by Bcd-Etf complex
   crotonoyl-CoA(4-) + Oxidized ferredoxin + 2 proton + 2 Nicotinamide adenine dinucleotide - reduced ⇌ Butanoyl-CoA + Reduced ferredoxin + 2 Nicotinamide adenine dinucleotide  (cytosol)

7. Ferredoxin:NAD oxidoreductase, generating a proton motive force, EC 1.18.1.3
   Reduced ferredoxin [cytosol] + Nicotinamide adenine dinucleotide [cytosol] ⇌ Oxidized ferredoxin [cytosol] + proton [extracellular] + Nicotinamide adenine dinucleotide - reduced [cytosol]

8. 4-Hydroxybutanoate:NAD+ oxidoreductase, EC 1.1.1.61
   4-Hydroxybutanoate + Nicotinamide adenine dinucleotide ⇌ proton + Nicotinamide adenine dinucleotide - reduced + Succinic semialdehyde  (cytosol)

9. succinate-semialdehyde dehydrogenase (NAD), reversible, EC 1.2.1.16, 1.2.1.24
   Water + Nicotinamide adenine dinucleotide + Succinic semialdehyde ⇌ 2 proton + Nicotinamide adenine dinucleotide - reduced + Succinate  (cytosol)

10. succinate-semialdehyde dehydrogenase (NADP), reversible, EC 1.2.1.16
   Water + Nicotinamide adenine dinucleotide phosphate + Succinic semialdehyde ⇌ 2 proton + Nicotinamide adenine dinucleotide phosphate - reduced + Succinate  (cytosol)

11. acetoacetyl-CoA reductase reversible
   Acetoacetyl-CoA + proton + Nicotinamide adenine dinucleotide phosphate - reduced → (S)-3-hydroxybutanoyl-CoA(4-) + Nicotinamide adenine dinucleotide phosphate  (cytosol)
   Genes: 6666666.58838.peg.1148

Genes: 6666666.58838.peg.1140, 6666666.58838.peg.110, 6666666.58838.peg.1147, 6666666.58838.peg.112, 6666666.58838.peg.389, 6666666.58838.peg.1077, 6666666.58838.peg.2163, 6666666.58838.peg.1075, 6666666.58838.peg.387, 6666666.58838.peg.1148

Subsystem: Butanoate metabolism